Glycerophospholipid metabolism in Helicobacter pylori J99
Subsystem of 85963.7 (emmamglass/Bacterial_Pathogens_GENRE_Database), a genome-scale metabolic model of Helicobacter pylori J99. It holds 15 reactions and 10 genes.
The model file names no subsystems; reactions are grouped by the subsystem or pathway that their identifiers have in BiGG, VMH, KEGG or MetaCyc, so a group may be only a fragment of its pathway.
Identifiers like hpj:jhp_1275 are KEGG genes, often of other species, which seem to stand in for this genome's matching genes.

- ps_BS + H+ <=> Phosphatidylethanolamine + CO2 in the cytosol. Phsophatidyl-L-serine carboxy-lyase (EC 4.1.1.65), encoded by hpj:jhp_1275 or lbj:LBJ_1632.
- H2O + Phosphatidylethanolamine <=> H+ + Aminoethanol + 1,2-diacyl-sn-glycerol 3-phosphate in the cytosol. Phosphatidylethanolamine phosphatidohydrolase (EC 3.1.4.4), encoded by hmr:Hipma_0927.
- Lecithin + H2O <=> Choline + H+ + 1,2-diacyl-sn-glycerol 3-phosphate in the cytosol. Phosphatidylcholine phosphatidohydrolase (EC 3.1.4.4), encoded by hmr:Hipma_0927.
- CTP + 1,2-diacyl-sn-glycerol 3-phosphate <=> PPi + CDP-diacylglycerol in the cytosol. CTP:phosphatidate cytidyltransferase (EC 2.7.7.41), encoded by hpj:jhp_0201.
- Glycerol-3-phosphate + CDP-diacylglycerol <=> CMP + Phosphatidylglycerophosphate + H+ in the cytosol. CDPdiacylglycerol:sn-glycerol-3-phosphate 3-phosphatidyltransferase (EC 2.7.8.5), encoded by hpyi:K750_03725.
- H2O + Phosphatidylglycerophosphate <=> Phosphate + Phosphatidylglycerol in the cytosol. Phosphatidylglycerophosphate phosphohydrolase (EC 3.1.3.27), encoded by hpj:jhp_0674.
- 2 Phosphatidylglycerol <=> Glycerol + Cardiolipin in the cytosol. cardiolipin synthase (EC 2.7.8.-), encoded by chiz:HQ393_05990.
- H2O + CDP-diacylglycerol <=> CMP + 2 H+ + 1,2-diacyl-sn-glycerol 3-phosphate in the cytosol. CDPdiacylglycerol phosphatidylhydrolase (EC 3.6.1.26), encoded by hpj:jhp_0805.
- H2O + Phosphatidylethanolamine <=> L-2-Lysophosphatidylethanolamine + Carboxylic acid + H+ in the cytosol. Phosphatidylethanolamine 2-acylhydrolase (EC 3.1.1.4), encoded by hpa:HPAG1_0475.
- H2O + ps_BS <=> 2-Acyl-sn-glycero-3-phosphoserine + Carboxylic acid + H+ in the cytosol. Phosphatidylserine 1-acylhydrolase (EC 3.1.1.32), encoded by hpa:HPAG1_0475.
- H2O + Phosphatidylethanolamine <=> L-1-Lysophosphatidylethanolamine + Carboxylic acid + H+ in the cytosol. Phosphatidylethanolamine 1-acylhydrolase (EC 3.1.1.32), encoded by hpa:HPAG1_0475.
- NAD + Glycerol-3-phosphate <=> NADH + H+ + Glycerone-phosphate in the cytosol. 1.1.1.8-RXN (EC 1.1.1.94), encoded by hpj:jhp_0895.
- NADP + Glycerol-3-phosphate <=> NADPH + H+ + Glycerone-phosphate in the cytosol. Glycerol-3-Phosphate Dehydrogenase (Nad(P)+)-(Nadp) (EC 1.1.1.94), encoded by hpj:jhp_0895.
- H2O + Lecithin <=> Fatty acid + H+ + 2-Lysolecithin in the cytosol. Phosphatidylcholine 2-acylhydrolase (EC 3.1.1.4), encoded by hpa:HPAG1_0475.
- H2O + Lecithin <=> 3-Lysolecithin + H+ + Fatty acid in the cytosol. Phosphatidylcholine 1-acylhydrolase (EC 3.1.1.32), encoded by hpa:HPAG1_0475.

Genes: hpyi:K750_03725, hpj:jhp_1275, lbj:LBJ_1632, hmr:Hipma_0927, hpj:jhp_0895, hpj:jhp_0201, hpj:jhp_0805, hpa:HPAG1_0475, hpj:jhp_0674, chiz:HQ393_05990